Lactobacillus crispatus strain VMC2 (Tjmoutinho/Lactobacillus): Fructose and mannose metabolism
Organism: Lactobacillus crispatus
6 reactions and 10 genes.
The model file names no subsystems; reactions are grouped by the subsystem or pathway that their identifiers have in BiGG, VMH, KEGG or MetaCyc, so a group may be only a fragment of its pathway.

reaction | equation | compartment | EC | gene rule | PMID
rxn02262_c: ATP:6-deoxy-L-galactose 1-phosphotransferase | ATP + L-Fucose <=> ADP + H+ + L-Fucose 1-phosphate | cytosol | 2.7.1.52 | 47770__SBML_DOT#SBML_DOT__peg_._1734 | -
rxn00627_c: ATP:D-fructose 1-phosphotransferase | ATP + D-Fructose <=> ADP + H+ + D-fructose-1-phosphate | cytosol | 2.7.1.3 | 47770__SBML_DOT#SBML_DOT__peg_._2023 or 47770__SBML_DOT#SBML_DOT__peg_._750 | -
rxn01492_c: ATP:D-fructose-1-phosphate 6-phosphotransferase | ATP + D-fructose-1-phosphate <=> ADP + H+ + D-fructose-1,6-bisphosphate | cytosol | 2.7.1.56 | 47770__SBML_DOT#SBML_DOT__peg_._1734 or 47770__SBML_DOT#SBML_DOT__peg_._30 | -
rxn01870_c: D-Fructose 1-phosphate D-glyceraldehyde-3-phosphate-lyase | D-fructose-1-phosphate <=> Glycerone-phosphate + D-Glyceraldehyde | cytosol | 4.1.2.13 | 47770__SBML_DOT#SBML_DOT__peg_._1290 | -
rxn01621_c: L-Rhamnulose-1-phosphate lactaldehyde-lyase | L-Rhamnulose 1-phosphate <=> Glycerone-phosphate + L-Lactaldehyde | cytosol | 4.1.2.19 | 47770__SBML_DOT#SBML_DOT__peg_._2423 or 47770__SBML_DOT#SBML_DOT__peg_._892 or 47770__SBML_DOT#SBML_DOT__peg_._893 or 47770__SBML_DOT#SBML_DOT__peg_._957 | -
rxn00780_c: ATP:D-glyceraldehyde 3-phosphotransferase | ATP + D-Glyceraldehyde <=> ADP + H+ + Glyceraldehyde3-phosphate | cytosol | 2.7.1.28 | 47770__SBML_DOT#SBML_DOT__peg_._2001 | -

Genes: 47770__SBML_DOT#SBML_DOT__peg_._2001, 47770__SBML_DOT#SBML_DOT__peg_._1734, 47770__SBML_DOT#SBML_DOT__peg_._30, 47770__SBML_DOT#SBML_DOT__peg_._2023, 47770__SBML_DOT#SBML_DOT__peg_._750, 47770__SBML_DOT#SBML_DOT__peg_._1290, 47770__SBML_DOT#SBML_DOT__peg_._2423, 47770__SBML_DOT#SBML_DOT__peg_._892, 47770__SBML_DOT#SBML_DOT__peg_._893, 47770__SBML_DOT#SBML_DOT__peg_._957